# RNA polymerase - Variovorax paradoxus EPS
KEGG pathway vpe03020
Organism: Variovorax paradoxus EPS (Prokaryotes > Bacteria > Betaproteobacteria > Variovorax)
The steps and any description are KEGG's general ones. This genome's genes are matched to them by orthology.
Class: Genetic Information Processing > Transcription

Genes:
* Varpa_0643: DNA-directed RNA polymerase, beta subunit [K03043; EC 2.7.7.6]
* Varpa_0644: DNA-directed RNA polymerase, beta' subunit [K03046; EC 2.7.7.6]
* Varpa_5757: DNA-directed RNA polymerase, alpha subunit [K03040; EC 2.7.7.6]
* Varpa_4962: DNA-directed RNA polymerase, omega subunit [K03060; EC 2.7.7.6]
